# Valine, leucine and isoleucine biosynthesis - Salmonella enterica subsp. enterica serovar Heidelberg B182
KEGG pathway shb00290
Organism: Salmonella enterica subsp. enterica serovar Heidelberg B182 (Prokaryotes > Bacteria > Enterobacteria > Salmonella)
Genes are placed on KEGG's reference pathway by orthology. The organism may not use every step.
Class: Metabolism > Amino acid metabolism

Valine/isoleucine biosynthesis, pyruvate => valine / 2-oxobutanoate => isoleucine (module M00019, complete in this genome)
1) Pyruvate => (S)-2-Acetolactate. (S)-2-Acetolactate + CO2 <=> 2 Pyruvate (R00226, EC 2.2.1.6). Catalysed by acetolactate synthase I/II/III large subunit: SU5_019, SU5_04273, SU5_0750; acetolactate synthase I/III small subunit: SU5_04272, SU5_0751; acetolactate synthase II small subunit: SU5_020.
2) (S)-2-Acetolactate <=> 3-Hydroxy-3-methyl-2-oxobutanoic acid (R05071, EC 1.1.1.86). Catalysed by ketol-acid reductoisomerase: SU5_027.
3) 3-Hydroxy-3-methyl-2-oxobutanoic acid <=> (R)-2,3-Dihydroxy-3-methylbutanoate. (R)-2,3-Dihydroxy-3-methylbutanoate + NADP+ <=> 3-Hydroxy-3-methyl-2-oxobutanoic acid + NADPH + H+ (R04440, EC 1.1.1.86). Catalysed by ketol-acid reductoisomerase: SU5_027.
* Alternative to steps 2-3: (S)-2-Acetolactate => (R)-2,3-Dihydroxy-3-methylbutanoate. (R)-2,3-Dihydroxy-3-methylbutanoate + NADP+ <=> (S)-2-Acetolactate + NADPH + H+ (R04439, EC 1.1.1.86). Catalysed by ketol-acid reductoisomerase: SU5_027.
4) (R)-2,3-Dihydroxy-3-methylbutanoate => 3-Methyl-2-oxobutanoic acid. (R)-2,3-Dihydroxy-3-methylbutanoate <=> 3-Methyl-2-oxobutanoic acid + H2O (R04441, EC 4.2.1.9). Catalysed by dihydroxy-acid dehydratase: SU5_022, SU5_04006.
5) 3-Methyl-2-oxobutanoic acid => L-Valine. L-Valine + 2-Oxoglutarate <=> 3-Methyl-2-oxobutanoic acid + L-Glutamate (R01214, EC 2.6.1.42). Catalysed by branched-chain amino acid aminotransferase: SU5_021.
6) New starting compound: 2-Oxobutanoate => (S)-2-Aceto-2-hydroxybutanoate. Pyruvate + 2-Oxobutanoate <=> (S)-2-Aceto-2-hydroxybutanoate + CO2 (R08648, EC 2.2.1.6). Catalysed by acetolactate synthase I/II/III large subunit: SU5_019, SU5_04273, SU5_0750; acetolactate synthase I/III small subunit: SU5_04272, SU5_0751; acetolactate synthase II small subunit: SU5_020.
7) (S)-2-Aceto-2-hydroxybutanoate <=> (R)-3-Hydroxy-3-methyl-2-oxopentanoate (R05069, EC 1.1.1.86). Catalysed by ketol-acid reductoisomerase: SU5_027.
8) (R)-3-Hydroxy-3-methyl-2-oxopentanoate <=> (R)-2,3-Dihydroxy-3-methylpentanoate. (R)-2,3-Dihydroxy-3-methylpentanoate + NADP+ <=> (R)-3-Hydroxy-3-methyl-2-oxopentanoate + NADPH + H+ (R05068, EC 1.1.1.86). Catalysed by ketol-acid reductoisomerase: SU5_027.
9) (R)-2,3-Dihydroxy-3-methylpentanoate => (S)-3-Methyl-2-oxopentanoic acid. (R)-2,3-Dihydroxy-3-methylpentanoate <=> (S)-3-Methyl-2-oxopentanoic acid + H2O (R05070, EC 4.2.1.9). Catalysed by dihydroxy-acid dehydratase: SU5_022, SU5_04006.
10) (S)-3-Methyl-2-oxopentanoic acid => L-Isoleucine. L-Isoleucine + 2-Oxoglutarate <=> (S)-3-Methyl-2-oxopentanoic acid + L-Glutamate (R02199, EC 2.6.1.42). Catalysed by branched-chain amino acid aminotransferase: SU5_021.

Leucine biosynthesis, 2-oxoisovalerate => 2-oxoisocaproate (module M00432, complete in this genome)
1) 3-Methyl-2-oxobutanoic acid + Acetyl-CoA => alpha-Isopropylmalate. alpha-Isopropylmalate + CoA <=> Acetyl-CoA + 3-Methyl-2-oxobutanoic acid + H2O (R01213, EC 2.3.3.13). Catalysed by 2-isopropylmalate synthase: SU5_0747.
2) alpha-Isopropylmalate <=> (2R,3S)-3-Isopropylmalate. alpha-Isopropylmalate <=> 2-Isopropylmaleate + H2O (R03968, EC 4.2.1.33). Catalysed by 3-isopropylmalate/(R)-2-methylmalate dehydratase large subunit: SU5_01025, SU5_0745; 3-isopropylmalate/(R)-2-methylmalate dehydratase small subunit: SU5_01026, SU5_0744. Then: (2R,3S)-3-Isopropylmalate <=> 2-Isopropylmaleate + H2O (R04001, EC 4.2.1.33). Catalysed by 3-isopropylmalate/(R)-2-methylmalate dehydratase large subunit: SU5_01025, SU5_0745; 3-isopropylmalate/(R)-2-methylmalate dehydratase small subunit: SU5_01026, SU5_0744.
3) (2R,3S)-3-Isopropylmalate => 4-Methyl-2-oxopentanoate. (2R,3S)-3-Isopropylmalate + NAD+ <=> (2S)-2-Isopropyl-3-oxosuccinate + NADH + H+ (R04426, EC 1.1.1.85). Catalysed by 3-isopropylmalate dehydrogenase: SU5_0746. Then: 4-Methyl-2-oxopentanoate + CO2 <=> (2S)-2-Isopropyl-3-oxosuccinate (R01652). Non-enzymatic.

Isoleucine biosynthesis, pyruvate => 2-oxobutanoate (module M00535, partly present)
1) Pyruvate => (R)-2-Methylmalate. Reaction R07399. No gene is listed for this step.
2) (R)-2-Methylmalate => 2-Methylmaleate. (R)-2-Methylmalate <=> 2-Methylmaleate + H2O (R03896, EC 4.2.1.35). Catalysed by 3-isopropylmalate/(R)-2-methylmalate dehydratase large subunit: SU5_01025, SU5_0745; 3-isopropylmalate/(R)-2-methylmalate dehydratase small subunit: SU5_01026, SU5_0744.
3) 2-Methylmaleate => D-erythro-3-Methylmalate. 2-Methylmaleate + H2O <=> D-erythro-3-Methylmalate (R03898, EC 4.2.1.35). Catalysed by 3-isopropylmalate/(R)-2-methylmalate dehydratase large subunit: SU5_01025, SU5_0745; 3-isopropylmalate/(R)-2-methylmalate dehydratase small subunit: SU5_01026, SU5_0744.
4) D-erythro-3-Methylmalate => 2-Oxobutanoate. 2-Oxobutanoate + CO2 + NADH + H+ <=> D-erythro-3-Methylmalate + NAD+ (R00994, EC 1.1.1.85). Catalysed by 3-isopropylmalate dehydrogenase: SU5_0746.

Further reactions
* L-Threonine => 2-Oxobutanoate. L-Threonine <=> 2-Oxobutanoate + Ammonia (R00996, EC 4.3.1.19). Catalysed by threonine dehydratase: SU5_023, SU5_03738.
* 3-Methyl-2-oxobutanoic acid <=> L-Valine. L-Valine + Pyruvate <=> 3-Methyl-2-oxobutanoic acid + L-Alanine (R01215, EC 2.6.1.66). Catalysed by valine--pyruvate aminotransferase: SU5_04142; alanine-synthesizing transaminase: SU5_02924.
* L-Leucine <=> 4-Methyl-2-oxopentanoate. L-Leucine + 2-Oxoglutarate <=> 4-Methyl-2-oxopentanoate + L-Glutamate (R01090, EC 2.6.1.42). Catalysed by branched-chain amino acid aminotransferase: SU5_021.

Compounds on the reference map, across all species
Pyruvate; Acetyl-CoA; 2-Oxobutanoate; L-Leucine; 3-Methyl-2-oxobutanoic acid; L-Valine; L-Threonine; 4-Methyl-2-oxopentanoate; L-Isoleucine; (S)-3-Methyl-2-oxopentanoic acid; 2-Methylmaleate; alpha-Isopropylmalate; (R)-2-Methylmalate; 2-Isopropylmaleate; 3-Hydroxy-3-methyl-2-oxobutanoic acid; (2S)-2-Isopropyl-3-oxosuccinate; (R)-2,3-Dihydroxy-3-methylbutanoate; (2R,3S)-3-Isopropylmalate; (S)-2-Aceto-2-hydroxybutanoate; (R)-2,3-Dihydroxy-3-methylpentanoate; (S)-2-Acetolactate; D-erythro-3-Methylmalate; (R)-3-Hydroxy-3-methyl-2-oxopentanoate

Modules complete in this genome
* Valine/isoleucine biosynthesis, pyruvate => valine / 2-oxobutanoate => isoleucine (M00019)
* Isoleucine biosynthesis, threonine => 2-oxobutanoate => isoleucine (M00570)
* Leucine biosynthesis, 2-oxoisovalerate => 2-oxoisocaproate (M00432)

Related pathways
* Glycine, serine and threonine metabolism; Valine, leucine and isoleucine degradation; Pyruvate metabolism
